AGORA2 Escherichia coli SEPT362, a genome-scale metabolic model of Escherichia coli SEPT362: subsystems with one or two reactions

1. 3-Hydroxypropionyl-CoA hydro-lyase
   3-hydroxypropanoyl-CoA(4-) ⇌ H2O + acryloyl-CoA(4-)  (cytosol)
   Genes: A364_RS13090 or A364_RS05265
Subsystem: Carbon fixation pathways in prokaryotes

1. 3-oxoadipyl-CoA thiolase, EC 2.3.1.174
   CoA + 3-Oxoadipyl-CoA → Acetyl-CoA + Succinyl-CoA  (cytosol)
Subsystem: Benzoate degradation

1. 4-Nitrophenyl phosphate phosphohydrolase, EC 3.1.3.1, 3.1.3.2, 3.1.3.41
   4-nitrophenyl phosphate(2-) + H2O → H+ + phosphate + 4-Hydroxynitrobenzene, p-Nitrophenol  (cytosol)
   Genes: A364_RS22400
2. Acylamide aminohydrolase, EC 3.5.1.4
   Benzamide + H2O → benzoate + Ammonium  (cytosol)
   Genes: A364_RS23040
Subsystem: Aminobenzoate degradation

1. Aminobutyraldehyde Dehydrogenase, EC 1.2.1.-, 1.2.1.19, 1.2.1.3
   4-Aminobutanal + H2O + NAD+ → 4-Aminobutanoate + 2 H+ + NADH  (cytosol)
   Genes: A364_RS17370
2. Aspartate 1-Decarboxylase, EC 4.1.1.11, 4.1.1.15
   L-aspartate + H+ → beta-alanine + CO2  (cytosol)
   Genes: 1196033.3.267.peg
Subsystem: Beta-alanine metabolism

1. Benzamide diffusion extracellular to periplasm
   Benzamide [extracellular space] ⇌ Benzamide [periplasm]
Subsystem: Transport, extracellular

1. isochorismatase, EC 3.3.2.1
   H2O + Isochorismate → 2,3-Dihydro-2,3-dihydroxybenzoate + Pyruvate  (cytosol)
   Genes: A364_RS21495 or (A364_RS05375 or A364_RS00915)
2. 2,3-dihydro-2,3-dihydroxybenzoate dehydrogenase, EC 1.3.1.28
   2,3-Dihydro-2,3-dihydroxybenzoate + NAD+ ⇌ 2,3-Dihydroxybenzoate + H+ + NADH  (cytosol)
   Genes: A364_RS21490
Subsystem: Biosynthesis of siderophore group nonribosomal peptides

1. Glucose-1-Phosphate Thymidylyltransferase, EC 2.7.7.24
   dTTP + D-Glucose 1-phosphate + H+ → dTDP-glucose(2-) + Diphosphate  (cytosol)
   Genes: A364_RS05650 or A364_RS14525 or A364_RS22485
2. DTDPglucose 4, 6-Dehydratase, EC 4.2.1.46
   dTDP-glucose(2-) → dTDP-4-dehydro-6-deoxy-alpha-D-glucose(2-) + H2O  (cytosol)
   Genes: A364_RS14520 or A364_RS05655
Subsystem: Nucleotide sugar metabolism

1. B-galactosidase (Lactulose)
   H2O + Lactulose → D-Fructose + D-Galactose  (cytosol)
   Genes: 1196033.3.481_12.peg
Subsystem: Heparan sulfate degradation

1. glutamyl-tRNA reductase, EC 1.2.1.70
   L-Glutamyl-tRNA(Glu) + H+ + NADPH → L-Glutamate 1-semialdehyde + NADP+ + tRNA (Glu)  (cytosol)
   Genes: A364_RS18305
2. Glutamyl-tRNA synthetase, EC 6.1.1.17
   ATP + L-glutamate + tRNA (Glu) → AMP + L-Glutamyl-tRNA(Glu) + Diphosphate  (cytosol)
   Genes: A364_RS12865
Subsystem: tRNA Charging

1. Carboxylic Acid Dissociation, EC 4.2.1.1
   CO2 + H2O ⇌ H+ + Bicarbonate  (cytosol)
   Genes: A364_RS23595 or A364_RS22585
Subsystem: Miscellaneous

1. Isopentenyl-Diphosphate D-Isomerase, EC 5.3.3.2
   Isopentenyl diphosphate ⇌ Dimethylallyl diphosphate  (cytosol)
   Genes: A364_RS10650
Subsystem: Squalene and cholesterol synthesis

1. Inorganic Diphosphatase, EC 3.6.1.1
   H2O + Diphosphate → H+ + 2 phosphate  (cytosol)
   Genes: A364_RS03325
Subsystem: Oxidative phosphorylation

1. RE1944, EC 2.3.1.65
   ATP + Lipoate ⇌ lipoyl-AMP(1-) + Diphosphate  (cytosol)
   Genes: A364_RS29950 or A364_RS29945
Subsystem: Lipoate metabolism

1. Selenophosphate Synthase, EC 2.7.9.3
   ATP + H2O + Selenide → AMP + phosphate + Selenophosphate  (cytosol)
   Genes: A364_RS15960
Subsystem: Selenoamino acid metabolism

1. Acetyl-CoA:acetoacetyl-CoA transferase, alpha subunit (EC 2.8.3.8), EC 2.8.3.-
   Naphthyl-2-methyl-succinic acid + Succinyl-CoA ⇌ Naphthyl-2-methyl-succinyl-CoA + Succinate  (cytosol)
   Genes: (A364_RS13665 or A364_RS16300) and (A364_RS16300 or A364_RS13660)
Subsystem: Naphthalene degradation